One subsystem of KBase model GCF_900093775.1, a genome-scale metabolic model of Bacillus glycinifermentans: 13 reactions and 13 genes.
The model file names no subsystems; reactions are grouped by the subsystem or pathway that their identifiers have in BiGG, VMH, KEGG or MetaCyc, so a group may be only a fragment of its pathway.

1. 2-Methyl-3-oxopropanoate:NAD+ oxidoreductase (CoA-propanoylating), EC 1.2.1.27
   NAD + CoA + 3-Oxo-2-methylpropanoate <-> NADH + CO2 + Propionyl-CoA  (cytosol)
   Genes: BGLY_RS22975 or BGLY_RS11685

2. propanoyl-CoA:oxaloacetate C-propanoyltransferase (thioester-hydrolysing, 1-carboxyethyl-forming), EC 2.3.3.5, 4.1.3.31
   H2O + Oxaloacetate + Propionyl-CoA -> CoA + H+ + 2-Methylcitrate  (cytosol)
   Genes: BGLY_RS22320

3. 2-Hydroxybutane-1,2,3-tricarboxylate hydro-lyase, EC 4.2.1.79
   2-Methylcitrate <-> H2O + cis-2-Methylaconitate  (cytosol)
   Genes: BGLY_RS22315

4. (2S,3R)-3-Hydroxybutane-1,2,3-tricarboxylate hydro-lyase, EC 4.2.1.99
   Methylisocitrate <-> H2O + cis-2-Methylaconitate  (cytosol)
   Genes: BGLY_RS11255

5. propanoyl-CoA:formate C-propanoyltransferase, EC 2.3.1.-, 2.3.1.54
   CoA + 2-Oxobutyrate <-> Formate + Propionyl-CoA  (cytosol)
   Genes: BGLY_RS11505

6. propanoyl-CoA:phosphate propanoyltransferase, EC 2.3.1.-, 2.3.1.222, 2.3.1.8
   Phosphate + Propionyl-CoA <-> CoA + Propionyl phosphate  (cytosol)
   Genes: BGLY_RS21840

7. ATP:propanoate phosphotransferase, EC 2.7.2.1, 2.7.2.15
   ATP + Propionate <-> ADP + Propionyl phosphate  (cytosol)
   Genes: BGLY_RS17165

8. Propanoate:CoA ligase (ADP-forming), EC 6.2.1.13
   ATP + CoA + Propionate <-> ADP + Phosphate + Propionyl-CoA  (cytosol)
   Genes: BGLY_RS17380

9. (2S,3R)-3-hydroxybutane-1,2,3-tricarboxylate pyruvate-lyase (succinate-forming), EC 4.1.3.30
   Methylisocitrate <-> Pyruvate + Succinate  (cytosol)
   Genes: BGLY_RS22310

10. glycerone-phosphate phosphate-lyase (methylglyoxal-forming), EC 4.2.3.3
   Glycerone-phosphate -> Phosphate + 2-Oxopropanal  (cytosol)
   Genes: BGLY_RS13170

11. ATP:propanoate adenylyltransferase, EC 6.2.1.1, 6.2.1.17
   PPi + Propionyladenylate -> ATP + Propionate  (cytosol)
   Genes: BGLY_RS17380

12. Propionyladenylate:CoA propionyltransferase, EC 6.2.1.1, 6.2.1.17
   CoA + Propionyladenylate -> AMP + H+ + Propionyl-CoA  (cytosol)
   Genes: BGLY_RS17380

13. Acetoacetyl-CoA:acetate CoA-transferase, EC 2.8.3.-, 2.8.3.8
   Acetate + Acetoacetyl-CoA <-> Acetyl-CoA + Acetoacetate  (cytosol)
   Genes: BGLY_RS12640 and BGLY_RS12635

Subsystem: Propanoate metabolism